One subsystem of AGORA2 Sarcina nov ERR1022372, a genome-scale metabolic model of Sarcina nov ERR1022372, version 2.01: 23 reactions and 20 genes.

1. Carbamoyl-Phosphate Synthase (Glutamine-Hydrolysing), EC 6.3.5.5
   2 ATP + L-glutamine + Water + Bicarbonate => 2 ADP + Carbamoyl phosphate + L-glutamate + 2 proton + hydrogenphosphate  (cytosol)
   Genes: ERR1022372.contigs.RAST.CDS.654 and ERR1022372.contigs.RAST.CDS.653

2. aspartate carbamoyltransferase, EC 2.1.3.2
   L-aspartate + Carbamoyl phosphate => N-Carbamoyl-L-aspartate + proton + hydrogenphosphate  (cytosol)
   Genes: ERR1022372.contigs.RAST.CDS.660 or ERR1022372.contigs.RAST.CDS.659

3. Dihydroorotase, EC 3.5.2.3
   (S)-dihydroorotate + Water <=> N-Carbamoyl-L-aspartate + proton  (cytosol)
   Genes: ERR1022372.contigs.RAST.CDS.658

4. CTP Synthase (Glutamine), EC 6.3.4.2
   ATP + L-glutamine + Water + UTP => ADP + CTP + L-glutamate + 2 proton + hydrogenphosphate  (cytosol)
   Genes: ERR1022372.contigs.RAST.CDS.1112

5. dihydoorotic acid dehydrogenase (quinone8), EC 1.3.5.2
   (S)-dihydroorotate + Ubiquinone-8 => Orotate + Ubiquinol-8  (cytosol)
   Genes: ERR1022372.contigs.RAST.CDS.655 and ERR1022372.contigs.RAST.CDS.656

6. Orotidine-5-phosphate pyrophosphate phosphoribosyltransferase, EC 2.4.2.10
   Orotate + 5-Phospho-alpha-D-ribose 1-diphosphate => Orotidine 5-phosphate + Diphosphate  (cytosol)
   Genes: ERR1022372.contigs.RAST.CDS.661

7. Orotidine-5-Phosphate Decarboxylase, EC 4.1.1.23
   proton + Orotidine 5-phosphate => Carbon dioxide + UMP  (cytosol)
   Genes: ERR1022372.contigs.RAST.CDS.657

8. dihydroorotic acid (menaquinone-8), EC 1.3.5.2
   (S)-dihydroorotate + Menaquinone 8 => Menaquinol 8 + Orotate  (cytosol)
   Genes: ERR1022372.contigs.RAST.CDS.656 and ERR1022372.contigs.RAST.CDS.655

9. Uridine Kinase (ATP:Uridine), EC 2.7.1.213, 2.7.1.48
   ATP + Uridine => ADP + proton + UMP  (cytosol)
   Genes: ERR1022372.contigs.RAST.CDS.2659 or (ERR1022372.contigs.RAST.CDS.1951 or ERR1022372.contigs.RAST.CDS.2504)

10. cytidine kinase (dCTP:Cytidine), EC 2.7.1.48
   Cytidine + dCTP => CMP + dCDP + proton  (cytosol)
   Genes: ERR1022372.contigs.RAST.CDS.2659

11. cytidine kinase (dUTP:Cytidine), EC 2.7.1.48
   Cytidine + dUTP => CMP + dUDP + proton  (cytosol)
   Genes: ERR1022372.contigs.RAST.CDS.2659

12. cytidine kinase (dATP:Cytidine), EC 2.7.1.48
   Cytidine + dATP => CMP + dADP + proton  (cytosol)
   Genes: ERR1022372.contigs.RAST.CDS.2659

13. cytidine kinase (dGTP:Cytidine), EC 2.7.1.48
   Cytidine + dGTP => CMP + dGDP + proton  (cytosol)
   Genes: ERR1022372.contigs.RAST.CDS.2659

14. cytidine kinase (dTTP:Cytidine), EC 2.7.1.48
   Cytidine + dTTP => CMP + dTDP + proton  (cytosol)
   Genes: ERR1022372.contigs.RAST.CDS.2659

15. uridine kinase (GTP:Uridine), EC 2.7.1.48
   GTP + Uridine => GDP + proton + UMP  (cytosol)
   Genes: ERR1022372.contigs.RAST.CDS.2659 or (ERR1022372.contigs.RAST.CDS.1951 or ERR1022372.contigs.RAST.CDS.2504)

16. uridine kinase (ITP:Uridine), EC 2.7.1.48
   ITP(3-) + Uridine => proton + IDP(3-) + UMP  (cytosol)
   Genes: ERR1022372.contigs.RAST.CDS.2659 or (ERR1022372.contigs.RAST.CDS.1951 or ERR1022372.contigs.RAST.CDS.2504)

17. uridine kinase (UTP:Uridine), EC 2.7.1.48
   Uridine + UTP => proton + UDP + UMP  (cytosol)
   Genes: ERR1022372.contigs.RAST.CDS.2659

18. uridine kinase (dCTP:Uridine), EC 2.7.1.48
   dCTP + Uridine => dCDP + proton + UMP  (cytosol)
   Genes: ERR1022372.contigs.RAST.CDS.2659

19. uridine kinase (dUTP:Uridine), EC 2.7.1.48
   dUTP + Uridine => dUDP + proton + UMP  (cytosol)
   Genes: ERR1022372.contigs.RAST.CDS.2659

20. uridine kinase (dATP:Uridine), EC 2.7.1.48
   dATP + Uridine => dADP + proton + UMP  (cytosol)
   Genes: ERR1022372.contigs.RAST.CDS.2659

21. uridine kinase (dGTP:Uridine), EC 2.7.1.48
   dGTP + Uridine => dGDP + proton + UMP  (cytosol)
   Genes: ERR1022372.contigs.RAST.CDS.2659

22. uridine kinase (dTTP:Uridine), EC 2.7.1.48
   dTTP + Uridine => dTDP + proton + UMP  (cytosol)
   Genes: ERR1022372.contigs.RAST.CDS.2659

23. yUMP synthetase, EC 4.2.1.70
   alpha-D-Ribose 5-phosphate + uracil <=> Water + Pseudouridine 5-phosphate  (cytosol)
   Genes: ((ERR1022372.contigs.RAST.CDS.1786 or ERR1022372.contigs.RAST.CDS.321) and ERR1022372.contigs.RAST.CDS.1851) or (ERR1022372.contigs.RAST.CDS.585 and ERR1022372.contigs.RAST.CDS.2177 and ERR1022372.contigs.RAST.CDS.1830 and unknown genes and ERR1022372.contigs.RAST.CDS.253)

Genes: ERR1022372.contigs.RAST.CDS.660, ERR1022372.contigs.RAST.CDS.659, ERR1022372.contigs.RAST.CDS.654, ERR1022372.contigs.RAST.CDS.653, ERR1022372.contigs.RAST.CDS.1112, ERR1022372.contigs.RAST.CDS.655, ERR1022372.contigs.RAST.CDS.656, ERR1022372.contigs.RAST.CDS.658, ERR1022372.contigs.RAST.CDS.657, ERR1022372.contigs.RAST.CDS.661, ERR1022372.contigs.RAST.CDS.2659, ERR1022372.contigs.RAST.CDS.1951, ERR1022372.contigs.RAST.CDS.2504, ERR1022372.contigs.RAST.CDS.1786, ERR1022372.contigs.RAST.CDS.321, ERR1022372.contigs.RAST.CDS.1851, ERR1022372.contigs.RAST.CDS.585, ERR1022372.contigs.RAST.CDS.2177, ERR1022372.contigs.RAST.CDS.1830, ERR1022372.contigs.RAST.CDS.253

Subsystem: Pyrimidine synthesis